One subsystem of Rectum.out.p_ctg.gfa.seq.fa.len.circular.fa.121 (ParkinsonLab/ChickenGIT_modeling), a genome-scale metabolic model of an organism or community that the file does not name: 9 reactions and 8 genes.

reaction | equation | compartment | EC | gene rule | PMID
Phosphoenolpyruvate:UDP-N-acetyl-D-glucosamine 1-carboxyvinyl-transferase | Phosphoenolpyruvate + UDP-N-acetylglucosamine -> Phosphate + UDP-N-acetylglucosamine enolpyruvate | cytosol | 2.5.1.7 | Rectum_out_p_ctg_gfa_seq_fa_len_circular_1364063_1365313 or Rectum_out_p_ctg_gfa_seq_fa_len_circular_1809922_1810920 | -
UDP-N-acetylmuramate:NADP+ oxidoreductase | H+ + NADH + UDP-N-acetylglucosamine enolpyruvate -> NAD + UDP-MurNAc | cytosol | 1.3.1.98, 1.1.1.158 | Rectum_out_p_ctg_gfa_seq_fa_len_circular_294333_295220 | -
UDP-N-acetylmuramate:L-alanine ligase (ADP-forming) | ATP + L-Alanine + UDP-MurNAc -> Phosphate + H+ + ADP + UDP-N-acetylmuramoyl-L-alanine | cytosol | 6.3.2.8 | Rectum_out_p_ctg_gfa_seq_fa_len_circular_130600_129251 | -
UDP-N-acetylmuramoyl-L-alanine:D-glutamate ligase(ADP-forming) | ATP + D-Glutamate + UDP-N-acetylmuramoyl-L-alanine -> Phosphate + H+ + ADP + UDP-N-acetylmuramoyl-L-alanyl-D-glutamate | cytosol | 6.3.2.9 | Rectum_out_p_ctg_gfa_seq_fa_len_circular_451583_452959 | -
UDP-N-acetylmuramoyl-L-alanyl-D-glutamate:(L)-meso-2,6-diaminoheptanedioate gamma-ligase (ADP-forming) | ATP + meso-2,6-Diaminopimelate + UDP-N-acetylmuramoyl-L-alanyl-D-glutamate -> Phosphate + H+ + ADP + UDP-N-acetylmuramoyl-L-alanyl-D-gamma-glutamyl-meso-2-6-diaminopimelate | cytosol | 6.3.2.13 | Rectum_out_p_ctg_gfa_seq_fa_len_circular_1761741_1763207 | -
UDP-N-acetylmuramoyl-L-alanyl-D-glutamyl-meso-2,6-diaminoheptanedioate:D-alanyl-D-alanine ligase(ADP-forming) | ATP + Ala-Ala + UDP-N-acetylmuramoyl-L-alanyl-D-gamma-glutamyl-meso-2-6-diaminopimelate -> Phosphate + H+ + ADP + UDP-N-acetylmuramoyl-L-alanyl-D-glutamyl-6-carboxy-L-lysyl-D-alanyl- D-alanine | cytosol | 6.3.2.10 | Rectum_out_p_ctg_gfa_seq_fa_len_circular_1348273_1346996 | -
UDP-N-acetylmuramate:NADP+ oxidoreductase | H+ + NADPH + UDP-N-acetylglucosamine enolpyruvate -> NADP + UDP-MurNAc | cytosol | 1.3.1.98, 1.1.1.158 | Rectum_out_p_ctg_gfa_seq_fa_len_circular_294333_295220 | -
D-AlanineD-Alanine ligase (ADP-forming) | ATP + 2 D-Alanine -> Phosphate + H+ + ADP + Ala-Ala | cytosol | 6.3.2.4 | Rectum_out_p_ctg_gfa_seq_fa_len_circular_1346901_1345864 | -
UDP-N-acetylmuramoyl-L-alanyl-D-glutamyl-L-lysine:alanyl-D-alanine ligase (ADP-forming) | ATP + Ala-Ala + UDP-N-acetylmuramoyl-L-alanyl-D-glutamyl-L-lysine -> Phosphate + H+ + ADP + UDP-N-acetylmuramoyl-L-alanyl-D-glutamyl-L-lysyl-D-alanyl-D-alanine | cytosol | 6.3.2.10 | Rectum_out_p_ctg_gfa_seq_fa_len_circular_1348273_1346996 | -

Subsystem: UDP-N-acetylmuramoyl-pentapeptide biosynthesis I (meso-diaminopimelate containing)